Valine, leucine and isoleucine biosynthesis in Pseudomonas aeruginosa PAO1
Subsystem of iPae_1146_medium (maxm4/paSAmcs), a genome-scale metabolic model of Pseudomonas aeruginosa PAO1. It holds 8 reactions and 12 genes.

1. 3-isopropylmalate dehydrogenase 2
   NAD + 3-Isopropylmalate → NADH + CO2 + 4MOP  (cytoplasm)
   Genes: leuB [PA3118]

2. isoleucine dehydrogenase, EC 1.4.1.9
   NAD + H2O + L-Isoleucine ⇌ NADH + H+ + NH3 + (R)-2-Oxo-3-methylpentanoate  (cytoplasm)
   Genes: ldh [PA3418]

3. valine dehydrogenase, EC 1.4.1.23, 1.4.1.9
   NAD + H2O + L-Valine ⇌ NADH + H+ + NH3 + 3-Methyl-2-oxobutanoate  (cytoplasm)
   Genes: ldh [PA3418]

4. 2-isopropylmalate synthase, EC 2.3.3.13, 4.1.3.12
   H2O + Acetyl-CoA + 3-Methyl-2-oxobutanoate → H+ + CoA + 2-Isopropylmalate  (cytoplasm)
   Genes: PA1217 or leuA [PA3792]

5. 2-isopropylmalate hydratase, EC 4.2.1.33
   2-Isopropylmalate ⇌ H2O + 2-Isopropylmaleate  (cytoplasm)
   Genes: leuC [PA3121] and leuD [PA3120]

6. 3-isopropylmalate dehydratase, EC 4.2.1.33
   3-Isopropylmalate ⇌ H2O + 2-Isopropylmaleate  (cytoplasm)
   Genes: leuC [PA3121] and leuD [PA3120]

7. ketol-acid reductoisomerase (2-Aceto-2-hydroxybutanoate), EC 1.1.1.86
   H+ + NADPH + 2-Aceto-2-hydroxybutanoate ⇌ NADP + 2,3-Dihydroxy-3-methylvalerate  (cytoplasm)
   Genes: ilvC [PA4694]

8. L-threonine deaminase, EC 4.3.1.19
   L-Threonine → NH3 + 2-Oxobutyrate  (cytoplasm)
   Genes: sdaB [PA5379] or sdaA [PA2443] or ilvA1 [PA0331] or (PA2683 and PA2683) or ilvA2 [PA1326] or ilvA1 [PA0331] or ilvA2 [PA1326]